One subsystem of EMBL GEMs Paenibacillus daejeonensis DSM 15491, a genome-scale metabolic model of Paenibacillus daejeonensis DSM 15491: 6 reactions and 6 genes.
The model file names no subsystems; reactions are grouped by the subsystem or pathway that their identifiers have in BiGG, VMH, KEGG or MetaCyc, so a group may be only a fragment of its pathway.

1. Acetate kinase, EC 2.7.2.15
   Acetate + ATP <=> Acetyl phosphate + ADP  (cytosol)
   Genes: WP_020616631.1

2. Acetyl-CoA synthetase, EC 6.2.1.1
   Acetate + ATP + Coenzyme A => Acetyl-CoA + AMP + Diphosphate  (cytosol)
   Genes: WP_020615396.1

3. Aldose reductase (acetol)
   Acetol + H+ + Nicotinamide adenine dinucleotide phosphate - reduced => (S)-Propane-1,2-diol + Nicotinamide adenine dinucleotide phosphate  (cytosol)

4. Pyruvate formate lyase, EC 2.3.1.54
   Coenzyme A + Pyruvate => Acetyl-CoA + Formate  (cytosol)
   Genes: WP_020618090.1 or (WP_020618090.1 and WP_051108728.1)

5. Alcohol dehydrogenase  reverse rxn  acetaldehyde   ethanol, EC 1.1.1.71
   Acetaldehyde + H+ + Nicotinamide adenine dinucleotide - reduced => Ethanol + Nicotinamide adenine dinucleotide  (cytosol)
   Genes: WP_020616218.1 or WP_020616628.1

6. Alcohol dehydrogenase (ethanol), EC 1.1.1.71
   Ethanol + Nicotinamide adenine dinucleotide <=> Acetaldehyde + H+ + Nicotinamide adenine dinucleotide - reduced  (cytosol)
   Genes: WP_020616218.1 or WP_020616628.1

Genes: WP_020616631.1, WP_020615396.1, WP_020616218.1, WP_020616628.1, WP_020618090.1, WP_051108728.1

Subsystem: Pyruvate metabolism